Metabolic pathways - Sphingomonas sediminicola (part 1 of 5)
KEGG pathway ssed01100
Organism: Sphingomonas sediminicola (Prokaryotes > Bacteria > Alphaproteobacteria > Sphingomonas)
Projected from a reference pathway through KEGG orthologs, so not all of it need apply to this organism.
Class: Pathway map

Fatty acid biosynthesis, elongation (module M00083, complete in this genome):
(1) Acetyl-[acyl-carrier protein] + Malonyl-[acyl-carrier protein] <=> Acetoacetyl-[acp]. Acetyl-[acyl-carrier protein] + Malonyl-[acyl-carrier protein] <=> Acetoacetyl-[acp] + CO2 + Acyl-carrier protein (R04355, EC 2.3.1.179). Catalysed by 3-oxoacyl-[acyl-carrier-protein] synthase II: fabF (H9L14_08275).
(2) Acetoacetyl-[acp] <=> (3R)-3-Hydroxybutanoyl-[acyl-carrier protein]. (3R)-3-Hydroxybutanoyl-[acyl-carrier protein] + NADP+ <=> Acetoacetyl-[acp] + NADPH + H+ (R04533, EC 1.1.1.100). Catalysed by 3-oxoacyl-[acyl-carrier protein] reductase: fabG (H9L14_08880), H9L14_11165.
(3) (3R)-3-Hydroxybutanoyl-[acyl-carrier protein] <=> But-2-enoyl-[acyl-carrier protein]. (3R)-3-Hydroxybutanoyl-[acyl-carrier protein] <=> But-2-enoyl-[acyl-carrier protein] + H2O (R04428, EC 4.2.1.59). Catalysed by 3-hydroxyacyl-[acyl-carrier-protein] dehydratase: fabZ (H9L14_06150).
(4) But-2-enoyl-[acyl-carrier protein] <=> Butyryl-[acp]. Butyryl-[acp] + NAD+ <=> But-2-enoyl-[acyl-carrier protein] + NADH + H+ (R04429, EC 1.3.1.9). Catalysed by enoyl-[acyl-carrier protein] reductase I: fabI (H9L14_01765). Alternatively: Butyryl-[acp] + NADP+ <=> But-2-enoyl-[acyl-carrier protein] + NADPH + H+ (R04430, EC 1.3.1.10). Catalysed by enoyl-[acyl-carrier protein] reductase I: fabI.
(5) Butyryl-[acp] + Malonyl-[acyl-carrier protein] <=> 3-Oxohexanoyl-[acp]. Butyryl-[acp] + Malonyl-[acyl-carrier protein] <=> 3-Oxohexanoyl-[acp] + CO2 + Acyl-carrier protein (R04952, EC 2.3.1.179). Catalysed by 3-oxoacyl-[acyl-carrier-protein] synthase II: fabF.
(6) 3-Oxohexanoyl-[acp] <=> (3R)-3-Hydroxyhexanoyl-[acyl-carrier protein]. (3R)-3-Hydroxyhexanoyl-[acyl-carrier protein] + NADP+ <=> 3-Oxohexanoyl-[acp] + NADPH + H+ (R04953, EC 1.1.1.100). Catalysed by 3-oxoacyl-[acyl-carrier protein] reductase: fabG, H9L14_11165.
(7) (3R)-3-Hydroxyhexanoyl-[acyl-carrier protein] <=> trans-Hex-2-enoyl-[acp]. (3R)-3-Hydroxyhexanoyl-[acyl-carrier protein] <=> trans-Hex-2-enoyl-[acp] + H2O (R04954, EC 4.2.1.59). Catalysed by 3-hydroxyacyl-[acyl-carrier-protein] dehydratase: fabZ.
(8) trans-Hex-2-enoyl-[acp] <=> Hexanoyl-[acp]. Hexanoyl-[acp] + NAD+ <=> trans-Hex-2-enoyl-[acp] + NADH + H+ (R04955, EC 1.3.1.9). Catalysed by enoyl-[acyl-carrier protein] reductase I: fabI. Alternatively: Hexanoyl-[acp] + NADP+ <=> trans-Hex-2-enoyl-[acp] + NADPH + H+ (R04956, EC 1.3.1.10). Catalysed by enoyl-[acyl-carrier protein] reductase I: fabI.
(9) Hexanoyl-[acp] + Malonyl-[acyl-carrier protein] <=> 3-Oxooctanoyl-[acp]. Hexanoyl-[acp] + Malonyl-[acyl-carrier protein] <=> 3-Oxooctanoyl-[acp] + CO2 + Acyl-carrier protein (R04957, EC 2.3.1.179). Catalysed by 3-oxoacyl-[acyl-carrier-protein] synthase II: fabF.
(10) 3-Oxooctanoyl-[acp] <=> (3R)-3-Hydroxyoctanoyl-[acyl-carrier protein]. (3R)-3-Hydroxyoctanoyl-[acyl-carrier protein] + NADP+ <=> 3-Oxooctanoyl-[acp] + NADPH + H+ (R04536, EC 1.1.1.100). Catalysed by 3-oxoacyl-[acyl-carrier protein] reductase: fabG, H9L14_11165.
(11) (3R)-3-Hydroxyoctanoyl-[acyl-carrier protein] <=> trans-Oct-2-enoyl-[acp]. (3R)-3-Hydroxyoctanoyl-[acyl-carrier protein] <=> trans-Oct-2-enoyl-[acp] + H2O (R04537, EC 4.2.1.59). Catalysed by 3-hydroxyacyl-[acyl-carrier-protein] dehydratase: fabZ.
(12) trans-Oct-2-enoyl-[acp] <=> Octanoyl-[acp]. Octanoyl-[acp] + NAD+ <=> trans-Oct-2-enoyl-[acp] + NADH + H+ (R04958, EC 1.3.1.9). Catalysed by enoyl-[acyl-carrier protein] reductase I: fabI. Alternatively: Octanoyl-[acp] + NADP+ <=> trans-Oct-2-enoyl-[acp] + NADPH + H+ (R04959, EC 1.3.1.10). Catalysed by enoyl-[acyl-carrier protein] reductase I: fabI.
(13) Octanoyl-[acp] + Malonyl-[acyl-carrier protein] <=> 3-Oxodecanoyl-[acp]. Octanoyl-[acp] + Malonyl-[acyl-carrier protein] <=> 3-Oxodecanoyl-[acp] + CO2 + Acyl-carrier protein (R04960, EC 2.3.1.179). Catalysed by 3-oxoacyl-[acyl-carrier-protein] synthase II: fabF.
(14) 3-Oxodecanoyl-[acp] <=> (3R)-3-Hydroxydecanoyl-[acyl-carrier protein]. (3R)-3-Hydroxydecanoyl-[acyl-carrier protein] + NADP+ <=> 3-Oxodecanoyl-[acp] + NADPH (R04534, EC 1.1.1.100). Catalysed by 3-oxoacyl-[acyl-carrier protein] reductase: fabG, H9L14_11165.
(15) (3R)-3-Hydroxydecanoyl-[acyl-carrier protein] <=> trans-Dec-2-enoyl-[acp]. (3R)-3-Hydroxydecanoyl-[acyl-carrier protein] <=> trans-Dec-2-enoyl-[acp] + H2O (R04535, EC 4.2.1.59). Catalysed by 3-hydroxyacyl-[acyl-carrier-protein] dehydratase: fabZ.
(16) trans-Dec-2-enoyl-[acp] <=> Decanoyl-[acp]. Decanoyl-[acp] + NAD+ <=> trans-Dec-2-enoyl-[acp] + NADH + H+ (R04961, EC 1.3.1.9). Catalysed by enoyl-[acyl-carrier protein] reductase I: fabI. Alternatively: Decanoyl-[acp] + NADP+ <=> trans-Dec-2-enoyl-[acp] + NADPH + H+ (R04962, EC 1.3.1.10). Catalysed by enoyl-[acyl-carrier protein] reductase I: fabI.
(17) Decanoyl-[acp] + Malonyl-[acyl-carrier protein] <=> 3-Oxododecanoyl-[acp]. Decanoyl-[acp] + Malonyl-[acyl-carrier protein] <=> 3-Oxododecanoyl-[acp] + CO2 + Acyl-carrier protein (R04963, EC 2.3.1.179). Catalysed by 3-oxoacyl-[acyl-carrier-protein] synthase II: fabF.
(18) 3-Oxododecanoyl-[acp] <=> (3R)-3-Hydroxydodecanoyl-[acyl-carrier protein]. (3R)-3-Hydroxydodecanoyl-[acyl-carrier protein] + NADP+ <=> 3-Oxododecanoyl-[acp] + NADPH + H+ (R04964, EC 1.1.1.100). Catalysed by 3-oxoacyl-[acyl-carrier protein] reductase: fabG, H9L14_11165.
(19) (3R)-3-Hydroxydodecanoyl-[acyl-carrier protein] <=> trans-Dodec-2-enoyl-[acp]. (3R)-3-Hydroxydodecanoyl-[acyl-carrier protein] <=> trans-Dodec-2-enoyl-[acp] + H2O (R04965, EC 4.2.1.59). Catalysed by 3-hydroxyacyl-[acyl-carrier-protein] dehydratase: fabZ.
(20) trans-Dodec-2-enoyl-[acp] <=> Dodecanoyl-[acyl-carrier protein]. Dodecanoyl-[acyl-carrier protein] + NAD+ <=> trans-Dodec-2-enoyl-[acp] + NADH + H+ (R04724, EC 1.3.1.9). Catalysed by enoyl-[acyl-carrier protein] reductase I: fabI. Alternatively: Dodecanoyl-[acyl-carrier protein] + NADP+ <=> trans-Dodec-2-enoyl-[acp] + NADPH + H+ (R04725, EC 1.3.1.10). Catalysed by enoyl-[acyl-carrier protein] reductase I: fabI.
(21) Dodecanoyl-[acyl-carrier protein] + Malonyl-[acyl-carrier protein] <=> 3-Oxotetradecanoyl-[acp]. Dodecanoyl-[acyl-carrier protein] + Malonyl-[acyl-carrier protein] <=> 3-Oxotetradecanoyl-[acp] + CO2 + Acyl-carrier protein (R04726, EC 2.3.1.179). Catalysed by 3-oxoacyl-[acyl-carrier-protein] synthase II: fabF.
(22) 3-Oxotetradecanoyl-[acp] <=> (3R)-3-Hydroxytetradecanoyl-[acyl-carrier protein]. (3R)-3-Hydroxytetradecanoyl-[acyl-carrier protein] + NADP+ <=> 3-Oxotetradecanoyl-[acp] + NADPH + H+ (R04566, EC 1.1.1.100). Catalysed by 3-oxoacyl-[acyl-carrier protein] reductase: fabG, H9L14_11165.
(23) (3R)-3-Hydroxytetradecanoyl-[acyl-carrier protein] <=> trans-Tetradec-2-enoyl-[acp]. (3R)-3-Hydroxytetradecanoyl-[acyl-carrier protein] <=> trans-Tetradec-2-enoyl-[acp] + H2O (R04568, EC 4.2.1.59). Catalysed by 3-hydroxyacyl-[acyl-carrier-protein] dehydratase: fabZ.
(24) trans-Tetradec-2-enoyl-[acp] <=> Tetradecanoyl-[acp]. Tetradecanoyl-[acp] + NAD+ <=> trans-Tetradec-2-enoyl-[acp] + NADH + H+ (R04966, EC 1.3.1.9). Catalysed by enoyl-[acyl-carrier protein] reductase I: fabI. Alternatively: Tetradecanoyl-[acp] + NADP+ <=> trans-Tetradec-2-enoyl-[acp] + NADPH + H+ (R04967, EC 1.3.1.10). Catalysed by enoyl-[acyl-carrier protein] reductase I: fabI.
(25) Tetradecanoyl-[acp] + Malonyl-[acyl-carrier protein] <=> 3-Oxohexadecanoyl-[acp]. Tetradecanoyl-[acp] + Malonyl-[acyl-carrier protein] <=> 3-Oxohexadecanoyl-[acp] + CO2 + Acyl-carrier protein (R04968, EC 2.3.1.179). Catalysed by 3-oxoacyl-[acyl-carrier-protein] synthase II: fabF.
(26) 3-Oxohexadecanoyl-[acp] <=> (3R)-3-Hydroxypalmitoyl-[acyl-carrier protein]. (3R)-3-Hydroxypalmitoyl-[acyl-carrier protein] + NADP+ <=> 3-Oxohexadecanoyl-[acp] + NADPH + H+ (R04543, EC 1.1.1.100). Catalysed by 3-oxoacyl-[acyl-carrier protein] reductase: fabG, H9L14_11165.
(27) (3R)-3-Hydroxypalmitoyl-[acyl-carrier protein] <=> trans-Hexadec-2-enoyl-[acp]. (3R)-3-Hydroxypalmitoyl-[acyl-carrier protein] <=> trans-Hexadec-2-enoyl-[acp] + H2O (R04544, EC 4.2.1.59). Catalysed by 3-hydroxyacyl-[acyl-carrier-protein] dehydratase: fabZ.
(28) trans-Hexadec-2-enoyl-[acp] <=> Hexadecanoyl-[acp]. Hexadecanoyl-[acp] + NAD+ <=> trans-Hexadec-2-enoyl-[acp] + NADH + H+ (R04969, EC 1.3.1.9). Catalysed by enoyl-[acyl-carrier protein] reductase I: fabI. Alternatively: Hexadecanoyl-[acp] + NADP+ <=> trans-Hexadec-2-enoyl-[acp] + NADPH + H+ (R04970, EC 1.3.1.10). Catalysed by enoyl-[acyl-carrier protein] reductase I: fabI.

Lysine biosynthesis, succinyl-DAP pathway, aspartate => lysine (module M00016, complete in this genome):
(1) L-Aspartate <=> 4-Phospho-L-aspartate. ATP + L-Aspartate <=> ADP + 4-Phospho-L-aspartate (R00480, EC 2.7.2.4). Catalysed by aspartate kinase: H9L14_10910.
(2) 4-Phospho-L-aspartate <=> L-Aspartate 4-semialdehyde. L-Aspartate 4-semialdehyde + Orthophosphate + NADP+ <=> 4-Phospho-L-aspartate + NADPH + H+ (R02291, EC 1.2.1.11). Catalysed by aspartate-semialdehyde dehydrogenase: H9L14_06895.
(3) L-Aspartate 4-semialdehyde <=> (2S,4S)-4-Hydroxy-2,3,4,5-tetrahydrodipicolinate. L-Aspartate 4-semialdehyde + Pyruvate <=> (2S,4S)-4-Hydroxy-2,3,4,5-tetrahydrodipicolinate + H2O (R10147, EC 4.3.3.7). Catalysed by 4-hydroxy-tetrahydrodipicolinate synthase: H9L14_07240.
(4) (2S,4S)-4-Hydroxy-2,3,4,5-tetrahydrodipicolinate <=> 2,3,4,5-Tetrahydrodipicolinate. 2,3,4,5-Tetrahydrodipicolinate + NAD+ + H2O <=> (2S,4S)-4-Hydroxy-2,3,4,5-tetrahydrodipicolinate + NADH + H+ (R04198, EC 1.17.1.8). Catalysed by 4-hydroxy-tetrahydrodipicolinate reductase: H9L14_05115. Alternatively: 2,3,4,5-Tetrahydrodipicolinate + NADP+ + H2O <=> (2S,4S)-4-Hydroxy-2,3,4,5-tetrahydrodipicolinate + NADPH + H+ (R04199, EC 1.17.1.8). Catalysed by 4-hydroxy-tetrahydrodipicolinate reductase: H9L14_05115.
(5) 2,3,4,5-Tetrahydrodipicolinate <=> N-Succinyl-2-L-amino-6-oxoheptanedioate. Succinyl-CoA + 2,3,4,5-Tetrahydrodipicolinate + H2O <=> CoA + N-Succinyl-2-L-amino-6-oxoheptanedioate (R04365, EC 2.3.1.117). Catalysed by 2,3,4,5-tetrahydropyridine-2,6-dicarboxylate N-succinyltransferase: dapD (H9L14_12490).
(6) N-Succinyl-2-L-amino-6-oxoheptanedioate <=> N-Succinyl-LL-2,6-diaminoheptanedioate. N-Succinyl-LL-2,6-diaminoheptanedioate + 2-Oxoglutarate <=> N-Succinyl-2-L-amino-6-oxoheptanedioate + L-Glutamate (R04475, EC 2.6.1.17). Catalysed by acetylornithine/N-succinyldiaminopimelate aminotransferase: H9L14_08125.
(7) N-Succinyl-LL-2,6-diaminoheptanedioate <=> LL-2,6-Diaminoheptanedioate. N-Succinyl-LL-2,6-diaminoheptanedioate + H2O <=> Succinate + LL-2,6-Diaminoheptanedioate (R02734, EC 3.5.1.18). Catalysed by succinyl-diaminopimelate desuccinylase: dapE (H9L14_07540).
(8) LL-2,6-Diaminoheptanedioate <=> meso-2,6-Diaminoheptanedioate (R02735, EC 5.1.1.7). Catalysed by diaminopimelate epimerase: H9L14_06955.
(9) meso-2,6-Diaminoheptanedioate <=> L-Lysine. meso-2,6-Diaminoheptanedioate <=> L-Lysine + CO2 (R00451, EC 4.1.1.20). Catalysed by diaminopimelate decarboxylase: H9L14_05395.

Ornithine biosynthesis, glutamate => ornithine (module M00028, complete in this genome):
(1) L-Glutamate <=> N-Acetyl-L-glutamate. Acetyl-CoA + L-Glutamate <=> CoA + N-Acetyl-L-glutamate (R00259, EC 2.3.1.1). Catalysed by glutamate N-acetyltransferase / amino-acid N-acetyltransferase: argJ (H9L14_10635).
(2) N-Acetyl-L-glutamate <=> N-Acetyl-L-glutamate 5-phosphate. ATP + N-Acetyl-L-glutamate <=> ADP + N-Acetyl-L-glutamate 5-phosphate (R02649, EC 2.7.2.8). Catalysed by acetylglutamate kinase: argB (H9L14_10640).
(3) N-Acetyl-L-glutamate 5-phosphate <=> N-Acetyl-L-glutamate 5-semialdehyde. N-Acetyl-L-glutamate 5-semialdehyde + Orthophosphate + NADP+ <=> N-Acetyl-L-glutamate 5-phosphate + NADPH + H+ (R03443, EC 1.2.1.38). Catalysed by N-acetyl-gamma-glutamyl-phosphate reductase: argC (H9L14_10630).
(4) N-Acetyl-L-glutamate 5-semialdehyde <=> N-Acetylornithine. N-Acetylornithine + 2-Oxoglutarate <=> N-Acetyl-L-glutamate 5-semialdehyde + L-Glutamate (R02283, EC 2.6.1.11). Catalysed by acetylornithine/N-succinyldiaminopimelate aminotransferase: H9L14_08125.
(5) N-Acetylornithine <=> L-Ornithine. N-Acetylornithine + L-Glutamate <=> L-Ornithine + N-Acetyl-L-glutamate (R02282, EC 2.3.1.35). Catalysed by glutamate N-acetyltransferase / amino-acid N-acetyltransferase: argJ.

Pentose phosphate pathway, non-oxidative phase, fructose-6P => ribose-5P (module M00007, complete in this genome):
(1) D-Fructose 6-phosphate + D-Glyceraldehyde 3-phosphate <=> D-Erythrose 4-phosphate + D-Xylulose 5-phosphate (R01067, EC 2.2.1.1). Catalysed by transketolase: tkt (H9L14_07455).
(2) D-Erythrose 4-phosphate + D-Fructose 6-phosphate <=> Sedoheptulose 7-phosphate + D-Glyceraldehyde 3-phosphate. Sedoheptulose 7-phosphate + D-Glyceraldehyde 3-phosphate <=> D-Erythrose 4-phosphate + D-Fructose 6-phosphate (R08575, EC 2.2.1.2). Catalysed by transaldolase: fsa (H9L14_05255).
(3) Sedoheptulose 7-phosphate + D-Glyceraldehyde 3-phosphate <=> D-Ribose 5-phosphate + D-Xylulose 5-phosphate (R01641, EC 2.2.1.1). Catalysed by transketolase: tkt.
(4) D-Xylulose 5-phosphate <=> D-Ribulose 5-phosphate. D-Ribulose 5-phosphate <=> D-Xylulose 5-phosphate (R01529, EC 5.1.3.1). Catalysed by ribulose-phosphate 3-epimerase: H9L14_12880.
(5) D-Ribulose 5-phosphate <=> D-Ribose 5-phosphate. D-Ribose 5-phosphate <=> D-Ribulose 5-phosphate (R01056, EC 5.3.1.6). Catalysed by ribose 5-phosphate isomerase B: rpiB (H9L14_07675).

GDP-D-Rha4N biosynthesis, Fru-6P => GDP-D-Rha4N (module M01006, complete in this genome):
(1) D-Fructose 6-phosphate <=> D-Mannose 6-phosphate. D-Mannose 6-phosphate <=> D-Fructose 6-phosphate (R00772, EC 5.3.1.8). Catalysed by mannose-6-phosphate isomerase: H9L14_04835.
(2) D-Mannose 6-phosphate <=> D-Mannose 1-phosphate (R01818, EC 5.4.2.8). Catalysed by phosphomannomutase: H9L14_01240.
(3) D-Mannose 1-phosphate <=> GDP-mannose. GTP + D-Mannose 1-phosphate <=> Diphosphate + GDP-mannose (R00885, EC 2.7.7.13). Catalysed by mannose-1-phosphate guanylyltransferase: H9L14_02565.
(4) GDP-mannose <=> GDP-4-dehydro-6-deoxy-D-mannose. GDP-mannose <=> GDP-4-dehydro-6-deoxy-D-mannose + H2O (R00888, EC 4.2.1.47). Catalysed by GDPmannose 4,6-dehydratase: gmd (H9L14_04880).
(5) GDP-4-dehydro-6-deoxy-D-mannose <=> GDP-4-amino-4,6-dideoxy-alpha-D-mannose. GDP-4-amino-4,6-dideoxy-alpha-D-mannose + 2-Oxoglutarate <=> GDP-4-dehydro-6-deoxy-D-mannose + L-Glutamate (R10460, EC 2.6.1.102). Catalysed by perosamine synthetase: H9L14_04905.

Lipoic acid biosynthesis, plants and bacteria, octanoyl-ACP => dihydrolipoyl-E2/H (module M00881, complete in this genome):
(1) Octanoyl-[acp] <=> [Lipoyl-carrier protein E2]-N6-octanoyl-L-lysine. Octanoyl-[acp] + Lipoyl-carrier protein E2 <=> [Lipoyl-carrier protein E2]-N6-octanoyl-L-lysine + Acyl-carrier protein (R12427, EC 2.3.1.181). Catalysed by lipoyl(octanoyl) transferase: lipB (H9L14_08090).
(2) [Lipoyl-carrier protein E2]-N6-octanoyl-L-lysine <=> Enzyme N6-(dihydrolipoyl)lysine. [Lipoyl-carrier protein E2]-N6-octanoyl-L-lysine + [Fe-S] cluster scaffold protein carrying a [4Fe-4S]2+ cluster + 2 S-Adenosyl-L-methionine + 2 Reduced [2Fe-2S] ferredoxin + 8 H+ <=> Enzyme N6-(dihydrolipoyl)lysine + [Fe-S] cluster scaffold protein + 2 Hydrogen sulfide + 4 Fe2+ + 2 L-Methionine + 2 5'-Deoxyadenosine + 2 Oxidized [2Fe-2S] ferredoxin (R12423, EC 2.8.1.8). Catalysed by lipoyl synthase: lipA (H9L14_06315).
(3) From the substrate of step 1: Octanoyl-[acp] <=> [Glycine cleavage system H]-N6-octanoyl-L-lysine. Octanoyl-[acp] + Glycine cleavage system H <=> [Glycine cleavage system H]-N6-octanoyl-L-lysine + Acyl-carrier protein (R12428, EC 2.3.1.181). Catalysed by lipoyl(octanoyl) transferase: lipB.
(4) [Glycine cleavage system H]-N6-octanoyl-L-lysine <=> Dihydrolipoylprotein. [Glycine cleavage system H]-N6-octanoyl-L-lysine + [Fe-S] cluster scaffold protein carrying a [4Fe-4S]2+ cluster + 2 S-Adenosyl-L-methionine + 2 Reduced [2Fe-2S] ferredoxin + 8 H+ <=> Dihydrolipoylprotein + [Fe-S] cluster scaffold protein + 2 Hydrogen sulfide + 4 Fe2+ + 2 L-Methionine + 2 5'-Deoxyadenosine + 2 Oxidized [2Fe-2S] ferredoxin (R12424, EC 2.8.1.8). Catalysed by lipoyl synthase: lipA.

Zeaxanthin biosynthesis, lycopene => beta-carotene => zeaxanthin (module M01045, complete in this genome):
(1) Lycopene <=> gamma-Carotene (R05341, EC 5.5.1.19). Catalysed by lycopene beta-cyclase: H9L14_04460.
(2) gamma-Carotene <=> beta-Carotene (R03824, EC 5.5.1.19). Catalysed by lycopene beta-cyclase: H9L14_04460.
(3) beta-Carotene => beta-Cryptoxanthin. beta-Carotene + 2 Reduced ferredoxin + H+ + Oxygen <=> beta-Cryptoxanthin + 2 Oxidized ferredoxin + H2O (R07558, EC 1.14.15.24). Catalysed by beta-carotene 3-hydroxylase: H9L14_04435.
(4) beta-Cryptoxanthin => Zeaxanthin. beta-Cryptoxanthin + 2 Reduced ferredoxin + H+ + Oxygen <=> Zeaxanthin + 2 Oxidized ferredoxin + H2O (R07559, EC 1.14.15.24). Catalysed by beta-carotene 3-hydroxylase: H9L14_04435.

Serine biosynthesis, glycerate-3P => serine (module M00020, complete in this genome):
(1) 3-Phospho-D-glycerate <=> 3-Phosphonooxypyruvate. 3-Phospho-D-glycerate + NAD+ <=> 3-Phosphonooxypyruvate + NADH + H+ (R01513, EC 1.1.1.95). Catalysed by D-3-phosphoglycerate dehydrogenase / 2-oxoglutarate reductase: H9L14_01785.
(2) 3-Phosphonooxypyruvate <=> O-Phospho-L-serine. O-Phospho-L-serine + 2-Oxoglutarate <=> 3-Phosphonooxypyruvate + L-Glutamate (R04173, EC 2.6.1.52). Catalysed by phosphoserine aminotransferase: H9L14_01790.
(3) O-Phospho-L-serine <=> L-Serine. O-Phospho-L-serine + H2O <=> L-Serine + Orthophosphate (R00582, EC 3.1.3.3). Catalysed by phosphoserine phosphatase: serB (H9L14_05750).

Pyruvate oxidation, pyruvate => acetyl-CoA (module M00307, complete in this genome):
(1) Pyruvate + Thiamin diphosphate => 2-(alpha-Hydroxyethyl)thiamine diphosphate. Pyruvate + Thiamin diphosphate <=> 2-(alpha-Hydroxyethyl)thiamine diphosphate + CO2 (R00014, EC 1.2.4.1). Catalysed by pyruvate dehydrogenase E1 component subunit alpha: pdhA (H9L14_06580); pyruvate dehydrogenase E1 component subunit beta: H9L14_06575.
(2) 2-(alpha-Hydroxyethyl)thiamine diphosphate + Enzyme N6-(lipoyl)lysine <=> [Dihydrolipoyllysine-residue acetyltransferase] S-acetyldihydrolipoyllysine + Thiamin diphosphate (R03270, EC 1.2.4.1). Catalysed by pyruvate dehydrogenase E1 component subunit alpha: pdhA; pyruvate dehydrogenase E1 component subunit beta: H9L14_06575.
(3) [Dihydrolipoyllysine-residue acetyltransferase] S-acetyldihydrolipoyllysine => Acetyl-CoA + Enzyme N6-(dihydrolipoyl)lysine. Acetyl-CoA + Enzyme N6-(dihydrolipoyl)lysine <=> CoA + [Dihydrolipoyllysine-residue acetyltransferase] S-acetyldihydrolipoyllysine (R02569, EC 2.3.1.12). Catalysed by pyruvate dehydrogenase E2 component (dihydrolipoyllysine-residue acetyltransferase): H9L14_10010.
- Alternative to steps 1-3: Pyruvate <=> Acetyl-CoA. Pyruvate + CoA + NAD+ <=> Acetyl-CoA + CO2 + NADH + H+ (R00209, EC 1.2.1.104). Catalysed by pyruvate dehydrogenase E1 component subunit alpha: pdhA; pyruvate dehydrogenase E1 component subunit beta: H9L14_06575; dihydrolipoyl dehydrogenase: lpdA (H9L14_10000), lpdA (H9L14_10080); pyruvate dehydrogenase E2 component (dihydrolipoyllysine-residue acetyltransferase): H9L14_10010. Alternatively: 2 Reduced ferredoxin + Acetyl-CoA + CO2 + 2 H+ <=> 2 Oxidized ferredoxin + Pyruvate + CoA (R01196, EC 1.2.7.11). Catalysed by 2-oxoglutarate/2-oxoacid ferredoxin oxidoreductase subunit beta: H9L14_03740.
(4) Enzyme N6-(dihydrolipoyl)lysine <=> Enzyme N6-(lipoyl)lysine. Enzyme N6-(dihydrolipoyl)lysine + NAD+ <=> Enzyme N6-(lipoyl)lysine + NADH + H+ (R07618, EC 1.8.1.4). Catalysed by dihydrolipoyl dehydrogenase: lpdA.

Phosphatidylcholine (PC) biosynthesis, PE => PC (module M00091, complete in this genome):
(1) Phosphatidylethanolamine <=> Phosphatidyl-N-methylethanolamine. S-Adenosyl-L-methionine + Phosphatidylethanolamine <=> S-Adenosyl-L-homocysteine + Phosphatidyl-N-methylethanolamine (R02056, EC 2.1.1.17). Catalysed by phosphatidylethanolamine/phosphatidyl-N-methylethanolamine N-methyltransferase: H9L14_04760.
(2) Phosphatidyl-N-methylethanolamine <=> Phosphatidyl-N-dimethylethanolamine. S-Adenosyl-L-methionine + Phosphatidyl-N-methylethanolamine <=> S-Adenosyl-L-homocysteine + Phosphatidyl-N-dimethylethanolamine (R03424, EC 2.1.1.71). Catalysed by phosphatidylethanolamine/phosphatidyl-N-methylethanolamine N-methyltransferase: H9L14_04760.
(3) Phosphatidyl-N-dimethylethanolamine <=> Phosphatidylcholine. S-Adenosyl-L-methionine + Phosphatidyl-N-dimethylethanolamine <=> S-Adenosyl-L-homocysteine + Phosphatidylcholine (R01320, EC 2.1.1.71). Catalysed by phosphatidylethanolamine/phosphatidyl-N-methylethanolamine N-methyltransferase: H9L14_04760.

Arginine biosynthesis, ornithine => arginine (module M00844, complete in this genome):
(1) Carbamoyl phosphate + L-Ornithine <=> L-Citrulline. Carbamoyl phosphate + L-Ornithine <=> Orthophosphate + L-Citrulline (R01398, EC 2.1.3.3). Catalysed by ornithine carbamoyltransferase: H9L14_10645.
(2) L-Citrulline + L-Aspartate <=> N-(L-Arginino)succinate. ATP + L-Citrulline + L-Aspartate <=> AMP + Diphosphate + N-(L-Arginino)succinate (R01954, EC 6.3.4.5). Catalysed by argininosuccinate synthase: H9L14_10650.
(3) N-(L-Arginino)succinate <=> L-Arginine + Fumarate. N-(L-Arginino)succinate <=> Fumarate + L-Arginine (R01086, EC 4.3.2.1). Catalysed by argininosuccinate lyase: argH (H9L14_10655).

GDP-6-deoxy-Tal biosynthesis, GDP-Man => GDP-6-deoxy-Tal (module M01019, complete in this genome):
(1) GDP-mannose <=> GDP-4-dehydro-6-deoxy-D-mannose. Reaction R00888 (gmd), as in step 4 of module M01006.
(2) GDP-4-dehydro-6-deoxy-D-mannose <=> GDP-6-deoxy-D-talose. GDP-6-deoxy-D-talose + NAD+ <=> GDP-4-dehydro-6-deoxy-D-mannose + NADH + H+ (R03396, EC 1.1.1.135). Catalysed by GDP-6-deoxy-D-talose 4-dehydrogenase: H9L14_04875. Alternatively: GDP-6-deoxy-D-talose + NADP+ <=> GDP-4-dehydro-6-deoxy-D-mannose + NADPH + H+ (R03398, EC 1.1.1.135). Catalysed by GDP-6-deoxy-D-talose 4-dehydrogenase: H9L14_04875.

Cysteine biosynthesis, serine => cysteine (module M00021, complete in this genome):
(1) L-Serine <=> O-Acetyl-L-serine. L-Serine + Acetyl-CoA <=> O-Acetyl-L-serine + CoA (R00586, EC 2.3.1.30). Catalysed by serine O-acetyltransferase: cysE (H9L14_09520).
(2) O-Acetyl-L-serine + Hydrogen sulfide <=> L-Cysteine. O-Acetyl-L-serine + Hydrogen sulfide <=> L-Cysteine + Acetate (R00897, EC 2.5.1.47). Catalysed by cysteine synthase: H9L14_00145, cysK (H9L14_03800).

Glutathione biosynthesis, glutamate => glutathione (module M00118, complete in this genome):
(1) L-Glutamate <=> gamma-L-Glutamyl-L-cysteine. ATP + L-Glutamate + L-Cysteine <=> ADP + Orthophosphate + gamma-L-Glutamyl-L-cysteine (R00894, EC 6.3.2.2). Catalysed by glutamate---cysteine ligase: H9L14_10480.
(2) gamma-L-Glutamyl-L-cysteine <=> Glutathione. ATP + gamma-L-Glutamyl-L-cysteine + Glycine <=> ADP + Orthophosphate + Glutathione (R00497, EC 6.3.2.3). Catalysed by glutathione synthase: gshB (H9L14_08340).

UDP-Galf biosynthesis, UDP-Glc => UDP-Galf (module M01004, complete in this genome):
(1) UDP-glucose <=> UDP-alpha-D-galactose (R00291, EC 5.1.3.2). Catalysed by UDP-glucose 4-epimerase: galE (H9L14_14515).
(2) UDP-alpha-D-galactose <=> UDP-alpha-D-galactofuranose (R00505, EC 5.4.99.9). Catalysed by UDP-galactopyranose mutase: glf (H9L14_01560).

Reductive pentose phosphate cycle (Calvin cycle) (module M00165, partly present):
(1) CO2 + D-Ribulose 1,5-bisphosphate <=> 3-Phospho-D-glycerate. Reaction R00024. No gene is listed for this step.
(2) 3-Phospho-D-glycerate <=> 3-Phospho-D-glyceroyl phosphate. ATP + 3-Phospho-D-glycerate <=> ADP + 3-Phospho-D-glyceroyl phosphate (R01512, EC 2.7.2.3). Catalysed by phosphoglycerate kinase: H9L14_07440.
(3) 3-Phospho-D-glyceroyl phosphate <=> D-Glyceraldehyde 3-phosphate. Reaction R01061 or R01063. No gene is listed for this step.
(4) D-Glyceraldehyde 3-phosphate <=> Glycerone phosphate (R01015, EC 5.3.1.1). Catalysed by triosephosphate isomerase (TIM): H9L14_05360.
(5) D-Glyceraldehyde 3-phosphate + Glycerone phosphate <=> D-Fructose 1,6-bisphosphate. D-Fructose 1,6-bisphosphate <=> Glycerone phosphate + D-Glyceraldehyde 3-phosphate (R01068, EC 4.1.2.13). Catalysed by fructose-bisphosphate aldolase, class I: H9L14_07425.
(6) D-Fructose 1,6-bisphosphate <=> D-Fructose 6-phosphate. D-Fructose 1,6-bisphosphate + H2O <=> D-Fructose 6-phosphate + Orthophosphate (R00762, EC 3.1.3.11). Catalysed by fructose-1,6-bisphosphatase II / sedoheptulose-1,7-bisphosphatase: glpX (H9L14_01575).
(7) D-Fructose 6-phosphate + D-Glyceraldehyde 3-phosphate <=> D-Erythrose 4-phosphate + D-Xylulose 5-phosphate. Reaction R01067 (tkt), as in step 1 of module M00007.
(8) D-Erythrose 4-phosphate + Glycerone phosphate <=> Sedoheptulose 1,7-bisphosphate. Sedoheptulose 1,7-bisphosphate <=> Glycerone phosphate + D-Erythrose 4-phosphate (R01829, EC 4.1.2.13). Catalysed by fructose-bisphosphate aldolase, class I: H9L14_07425.
(9) From the product of step 7: D-Erythrose 4-phosphate + D-Fructose 6-phosphate <=> Sedoheptulose 7-phosphate + D-Glyceraldehyde 3-phosphate. Reaction R08575 (fsa), as in step 2 of module M00007.
(10) From the product of step 8: Sedoheptulose 1,7-bisphosphate <=> Sedoheptulose 7-phosphate. Sedoheptulose 1,7-bisphosphate + H2O <=> Sedoheptulose 7-phosphate + Orthophosphate (R01845, EC 3.1.3.11, 3.1.3.37). Catalysed by fructose-1,6-bisphosphatase II / sedoheptulose-1,7-bisphosphatase: glpX.
(11) Sedoheptulose 7-phosphate + D-Glyceraldehyde 3-phosphate <=> D-Ribose 5-phosphate + D-Xylulose 5-phosphate. Reaction R01641 (tkt), as in step 3 of module M00007.
(12) D-Ribose 5-phosphate <=> D-Ribulose 5-phosphate. Reaction R01056 (rpiB), as in step 5 of module M00007.
(13) From the product of step 11: D-Xylulose 5-phosphate <=> D-Ribulose 5-phosphate. Reaction R01529 (H9L14_12880), as in step 4 of module M00007.
(14) D-Ribulose 5-phosphate <=> D-Ribulose 1,5-bisphosphate. Reaction R01523. No gene is listed for this step.

Riboflavin biosynthesis, plants and bacteria, GTP => riboflavin/FMN/FAD (module M00125, partly present):
(1) GTP <=> 2,5-Diamino-6-(5-phospho-D-ribosylamino)pyrimidin-4(3H)-one. GTP + 4 H2O <=> Formate + 2,5-Diamino-6-(5-phospho-D-ribosylamino)pyrimidin-4(3H)-one + 2 Orthophosphate (R00425, EC 3.5.4.25). Catalysed by GTP cyclohydrolase II: ribA (H9L14_12795); 3,4-dihydroxy 2-butanone 4-phosphate synthase / GTP cyclohydrolase II: ribB (H9L14_13355).
(2) 2,5-Diamino-6-(5-phospho-D-ribosylamino)pyrimidin-4(3H)-one <=> 5-Amino-6-(5'-phosphoribosylamino)uracil. 2,5-Diamino-6-(5-phospho-D-ribosylamino)pyrimidin-4(3H)-one + H2O <=> 5-Amino-6-(5'-phosphoribosylamino)uracil + Ammonia (R03459, EC 3.5.4.26). Catalysed by diaminohydroxyphosphoribosylaminopyrimidine deaminase / 5-amino-6-(5-phosphoribosylamino)uracil reductase: ribD (H9L14_13345).
(3) 5-Amino-6-(5'-phosphoribosylamino)uracil <=> 5-Amino-6-(5'-phospho-D-ribitylamino)uracil. 5-Amino-6-(5'-phospho-D-ribitylamino)uracil + NADP+ <=> 5-Amino-6-(5'-phosphoribosylamino)uracil + NADPH + H+ (R03458, EC 1.1.1.193). Catalysed by diaminohydroxyphosphoribosylaminopyrimidine deaminase / 5-amino-6-(5-phosphoribosylamino)uracil reductase: ribD.
(4) 5-Amino-6-(5'-phospho-D-ribitylamino)uracil <=> 5-Amino-6-(1-D-ribitylamino)uracil. Reaction R07280. No gene is listed for this step.
(5) New starting compound: D-Ribulose 5-phosphate <=> L-3,4-Dihydroxybutan-2-one 4-phosphate. D-Ribulose 5-phosphate <=> L-3,4-Dihydroxybutan-2-one 4-phosphate + Formate (R07281, EC 4.1.99.12). Catalysed by 3,4-dihydroxy 2-butanone 4-phosphate synthase / GTP cyclohydrolase II: ribB.
(6) 5-Amino-6-(1-D-ribitylamino)uracil + L-3,4-Dihydroxybutan-2-one 4-phosphate <=> 6,7-Dimethyl-8-(D-ribityl)lumazine. 5-Amino-6-(1-D-ribitylamino)uracil + L-3,4-Dihydroxybutan-2-one 4-phosphate <=> 6,7-Dimethyl-8-(D-ribityl)lumazine + 2 H2O + Orthophosphate (R04457, EC 2.5.1.78). Catalysed by 6,7-dimethyl-8-ribityllumazine synthase: H9L14_13360.
(7) 6,7-Dimethyl-8-(D-ribityl)lumazine <=> Riboflavin. 2 6,7-Dimethyl-8-(D-ribityl)lumazine <=> Riboflavin + 5-Amino-6-(1-D-ribitylamino)uracil (R00066, EC 2.5.1.9). Catalysed by riboflavin synthase: H9L14_13350.
(8) Riboflavin <=> FMN. ATP + Riboflavin <=> ADP + FMN (R00549, EC 2.7.1.26). Catalysed by riboflavin kinase / FMN adenylyltransferase: H9L14_10600.
(9) FMN <=> FAD. ATP + FMN <=> Diphosphate + FAD (R00161, EC 2.7.7.2). Catalysed by riboflavin kinase / FMN adenylyltransferase: H9L14_10600.

De novo purine biosynthesis, PRPP + glutamine => IMP (module M00048, partly present):
(1) 5-Phospho-alpha-D-ribose 1-diphosphate + L-Glutamine <=> 5-Phosphoribosylamine. Reaction R01072. No gene is listed for this step.
(2) 5-Phosphoribosylamine <=> 5'-Phosphoribosylglycinamide. ATP + 5-Phosphoribosylamine + Glycine <=> ADP + Orthophosphate + 5'-Phosphoribosylglycinamide (R04144, EC 6.3.4.13). Catalysed by phosphoribosylamine---glycine ligase: purD (H9L14_11925).
(3) 5'-Phosphoribosylglycinamide <=> 5'-Phosphoribosyl-N-formylglycinamide. Formate + ATP + 5'-Phosphoribosylglycinamide <=> ADP + Orthophosphate + 5'-Phosphoribosyl-N-formylglycinamide (R06974, EC 6.3.1.21). Catalysed by phosphoribosylglycinamide formyltransferase 2: purT (H9L14_14490).
(4) 5'-Phosphoribosyl-N-formylglycinamide <=> 2-(Formamido)-N1-(5'-phosphoribosyl)acetamidine. ATP + 5'-Phosphoribosyl-N-formylglycinamide + L-Glutamine + H2O <=> ADP + Orthophosphate + 2-(Formamido)-N1-(5'-phosphoribosyl)acetamidine + L-Glutamate (R04463, EC 6.3.5.3). Catalysed by phosphoribosylformylglycinamidine synthase subunit PurS: purS (H9L14_14710); phosphoribosylformylglycinamidine synthase subunit PurQ / glutaminase: purQ (H9L14_14705).
(5) 2-(Formamido)-N1-(5'-phosphoribosyl)acetamidine <=> Aminoimidazole ribotide. ATP + 2-(Formamido)-N1-(5'-phosphoribosyl)acetamidine <=> ADP + Orthophosphate + Aminoimidazole ribotide (R04208, EC 6.3.3.1). Catalysed by phosphoribosylformylglycinamidine cyclo-ligase: H9L14_05595.
(6) Aminoimidazole ribotide <=> 5-Carboxyamino-1-(5-phospho-D-ribosyl)imidazole. Reaction R07404. No gene is listed for this step.
(7) 5-Carboxyamino-1-(5-phospho-D-ribosyl)imidazole <=> 1-(5-Phospho-D-ribosyl)-5-amino-4-imidazolecarboxylate (R07405, EC 5.4.99.18). Catalysed by 5-(carboxyamino)imidazole ribonucleotide mutase: purE (H9L14_14545).
